# beta-Lactam resistance - Azotobacter vinelandii CA
KEGG pathway avl01501
Organism: Azotobacter vinelandii CA (Prokaryotes > Bacteria > other Gammaproteobacteria > Azotobacter)
The steps and any description are KEGG's general ones. This genome's genes are matched to them by orthology.
Class: Human Diseases > Drug resistance: antimicrobial

The beta-lactam antibiotics are the most widely used group of antibiotics, which exert their effect by interfering with the structural crosslinking of peptidoglycans in bacterial cell walls. Over the past decades, a rapid increase in the number of beta-lactam-resistant clinical isolates is observed. Bacterial resistance to beta-lactam antibiotics can be achieved by any of the following strategies: producing inactivating enzymes called beta-lactamases, altering the beta-lactam targets of penicillin-binding proteins (PBPs), reducing transport of beta-lactams into the periplasmic space via changes in porins, and using the mechanisms for exclusion of beta-lactams by way of efflux pumps. Resistance may result from intrinsic properties of organisms, through gene mutations, and through plasmid- and transposon-specified genes.

Interactions and regulation (reference wiring, genes placed by orthology):
Key: -> activation, -| inhibition, => induced expression, =| repressed expression, --- binding, -+- dissociation, ..> indirect effect, -/- lost interaction, ... state change.
beta-Lactam antibiotics -| ponA; AvCA_08390 [mrdA]; ftsI; the complex of AvCA_01890 [acrB]/AvCA_44060 [acrB]/AvCA_51560 [acrB] + AvCA_01880 [acrA]/AvCA_44050 [acrA]/AvCA_51550 [acrA] + eexF group (eexF, AvCA_04010 [oprM], AvCA_14360 [oprM], AvCA_28780 [oprM], AvCA_51570 [oprM])
beta-Lactam antibiotics -> ampG (indirect effect)
ampG -> AvCA_14540 [nagZ] (indirect effect)
AvCA_10080 [nalD] =| AvCA_01880 [acrA]/AvCA_44050 [acrA]/AvCA_51550 [acrA]; AvCA_01890 [acrB]/AvCA_44060 [acrB]/AvCA_51560 [acrB]; AvCA_04010 [oprM] group (AvCA_04010 [oprM], AvCA_14360 [oprM], AvCA_28780 [oprM], AvCA_51570 [oprM])

Genes:
ampG (AvCA_13420): AmpG-related permease [K08218]
AvCA_14540: beta-hexosaminidase [K01207; EC 3.2.1.52]
AvCA_10080: Transcriptional regulator, TetR family [K18135]
AvCA_01880: Secretion protein HlyD [K03585]
AvCA_44050: multidrug efflux pump membrane fusion protein [K03585]
AvCA_51550: multidrug efflux pump membrane fusion protein [K03585]
AvCA_01890: Hydrophobe/amphiphile efflux-1 HAE1 [K18138]
AvCA_44060: multidrug efflux pump HAE1-family transporter protein [K18138]
AvCA_51560: multidrug efflux pump RND-family transporter protein [K18138]
AvCA_04010: RND efflux system, outer membrane lipoprotein [K18139]
AvCA_14360: RND efflux system, outer membrane lipoprotein, NodT family [K18139]
AvCA_28780: RND efflux system, outer membrane lipoprotein, NodT family [K18139]
AvCA_51570: multidrug efflux pump RND-family outer membrane protein [K18139]
eexF (AvCA_16260): Type I secretion outer membrane protein [K12340]
ponA (AvCA_45310): Penicillin binding protein 1A [K05366; EC 2.4.99.28, 3.4.16.4]
AvCA_08390: Peptidoglycan glycosyltransferase [K05515; EC 3.4.16.4]
ftsI (AvCA_13190): Penicilin-binding Protein 3 [K03587; EC 3.4.16.4]
